Protein modification in Homo sapiens
Subsystem of blankName (saracardoso/Metabolic_Models), a genome-scale metabolic model of Homo sapiens. It holds 8 reactions and 205 genes.

1. MAR07624, EC 3.2.2.19
   [protein]-omega-N-(ADP-D-ribosyl)-L-arginine + H2O -> [protein]-L-arginine + ADP-ribose  (cytosol)
   Genes: ADPRH Closed in the default model.

2. MAR07622, EC 3.5.3.15
   [protein]-L-arginine + H2O -> [protein]-L-citrulline + NH4+  (cytosol)
   Genes: PADI2 or PADI3 or PADI1 or PADI4 or PADI6 Closed in the default model.

3. MAR09735
   [protein]-L-citrulline + H2O -> [protein] + citrulline  (cytosol) Closed in the default model.

4. MAR07282
   [protein] + asparagine -> [protein]-L-asparagine + H2O  (cytosol) Closed in the default model.

5. MAR07621
   [protein] + arginine -> [protein]-L-arginine + H2O  (cytosol) Closed in the default model.

6. MAR07626, EC 3.2.2.19
   H2O + N(omega)-(ADP-D-ribosyl)-L-arginine -> ADP-ribose + arginine  (cytosol)
   Genes: ADPRH Closed in the default model.

7. MAR07617, EC 2.7.10.1, 2.7.10.2, 2.7.12.1, 2.7.12.2
   [protein]-L-tyrosine + ATP -> [protein]-tyrosine-phosphate + ADP + H+  (cytosol)
   Genes: (ERBB2 and EGFR) or (MAP2K2 and MAP2K1) or (PTK2B and EPHA1 and LCK) or (FLT4 and KDR) or FGR or MATK or DYRK4 or BTK or FYN or CLK1 or INSRR or MUSK or MAP2K3 or EPHA3 or ROS1 or STYK1 or TNK2 or LTK or ERBB3 or MAP2K4 or TIE1 or FGFR2 or FGFR3 or TESK2 or EPHA8 or TXK or MAP2K7 or FGFR1 or EPHA6 or TYRO3 or JAK2 or ABL1 or PTK6 or HCK or BMX or FLT1 or CSK or DYRK1B or TYK2 or JAK3 or MET or EPHB6 or TESK1 or MAP2K6 or FRK or PTK7 or TTK or CLK4 or ITK or PDGFRB or ZAP70 or EPHA4 or TEK or FLT3 or SRMS or DYRK2 or EPHB2 or PDGFRA or EPHA7 or TEC or BLK or MAP2K5 or IGF1R or NTRK3 or LMTK3 or EPHA2 or ABL2 or DYRK3 or EPHA5 or NTRK2 or FER or MERTK or EPHB1 or KIT or DYRK1A or FGFR4 or JAK1 or DDR2 or RYK or MST1R or LMTK2 or SYK or RET or AXL or SPRYD3 or PBK or ROR2 or PTK2 or ALK or INSR or PEAK1 or TNK1 or YES1 or CLK2 or ERBB4 or CLK3 or FES or CSF1R or EPHB3 or EPHA10 or ROR1 or EPHB4 or SRC or NTRK1 or DDR1 or INSL3 or LYN or PRAG1 Closed in the default model.

8. MAR07618, EC 3.1.3.48
   [protein]-tyrosine-phosphate + H2O -> [protein]-L-tyrosine + Pi  (cytosol)
   Genes: PTPRN or PTPRU or EYA2 or PTPN3 or PTPN21 or PTPN18 or PTPN23 or CDC14A or DUSP13B or PTPRH or PTPRC or CDC14B or DUSP12 or SSH1 or PTPN4 or MTMR3 or CDKN3 or CDC25B or EYA1 or PTPRS or PTPRZ1 or DUSP3 or PTPMT1 or PTPN5 or DUSP16 or PTPN6 or PTP4A1 or EYA4 or EPM2A or DUSP22 or DNAJC6 or DUSP1 or DUSP4 or PTPRB or PTPN12 or STYXL1 or DUSP9 or PTPRE or PTPRA or DUSP26 or PTPN22 or DUSP5 or DUSP6 or SSH2 or PTPRF or DUSP10 or ACP1 or PTPN7 or DUSP11 or PTPRG or PTPRJ or DUSP15 or PTPRO or PTPN14 or PTPRK or PTPRR or PTPRD or PTPRN2 or DUSP2 or PTPDC1 or EYA3 or CDC25C or DUSP23 or DUSP19 or PTPN13 or CDC25A or DUSP7 or DUSP18 or PTPN9 or FRMPD2 or SSH3 or PTPRM or PTPN2 or PTPN11 or PTP4A2 or PTP4A3 or DUSP8 or DUSP28 or DUSP29 or DUSP21 or PTPRT or PTPN1 or STYXL2 or CHMP4A or TPTE or DUSP14 Closed in the default model.

Genes: ERBB2, EGFR, MAP2K2, MAP2K1, PTK2B, EPHA1, LCK, FLT4, KDR, FGR, MATK, DYRK4, BTK, FYN, CLK1, INSRR, MUSK, MAP2K3, EPHA3, ROS1, STYK1, TNK2, LTK, ERBB3, MAP2K4, TIE1, FGFR2, FGFR3, TESK2, EPHA8, TXK, MAP2K7, FGFR1, EPHA6, TYRO3, JAK2, ABL1, PTK6, HCK, BMX, FLT1, CSK, DYRK1B, TYK2, JAK3, MET, EPHB6, TESK1, MAP2K6, FRK, PTK7, TTK, CLK4, ITK, PDGFRB, ZAP70, EPHA4, TEK, FLT3, SRMS, DYRK2, EPHB2, PDGFRA, EPHA7, TEC, BLK, MAP2K5, IGF1R, NTRK3, LMTK3, EPHA2, ABL2, DYRK3, EPHA5, NTRK2, FER, MERTK, EPHB1, KIT, DYRK1A, FGFR4, JAK1, DDR2, RYK, MST1R, LMTK2, SYK, RET, AXL, SPRYD3, PBK, ROR2, PTK2, ALK, INSR, PEAK1, TNK1, YES1, CLK2, ERBB4, CLK3, FES, CSF1R, EPHB3, EPHA10, ROR1, EPHB4, SRC, NTRK1, DDR1, INSL3, LYN, PRAG1, PTPRN, PTPRU, EYA2, PTPN3, PTPN21, PTPN18, PTPN23, CDC14A, DUSP13B, PTPRH, PTPRC, CDC14B, DUSP12, SSH1, PTPN4, MTMR3, CDKN3, CDC25B, EYA1, PTPRS, PTPRZ1, DUSP3, PTPMT1, PTPN5, DUSP16, PTPN6, PTP4A1, EYA4, EPM2A, DUSP22, DNAJC6, DUSP1, DUSP4, PTPRB, PTPN12, STYXL1, DUSP9, PTPRE, PTPRA, DUSP26, PTPN22, DUSP5, DUSP6, SSH2, PTPRF, DUSP10, ACP1, PTPN7, DUSP11, PTPRG, PTPRJ, DUSP15, PTPRO, PTPN14, PTPRK, PTPRR, PTPRD, PTPRN2, DUSP2, PTPDC1, EYA3, CDC25C, DUSP23, DUSP19, PTPN13, CDC25A, DUSP7, DUSP18, PTPN9, FRMPD2, SSH3, PTPRM, PTPN2, PTPN11, PTP4A2, PTP4A3, DUSP8, DUSP28, DUSP29, DUSP21, PTPRT, PTPN1, STYXL2, CHMP4A, TPTE, DUSP14, PADI2, PADI3, PADI1, PADI4, PADI6, ADPRH